Enterococcus_faecalis_ATCC_19433_SEED_model (Waschina/gapseqEval): Pantothenate and CoA biosynthesis
Organism: Enterococcus faecalis ATCC 19433 = NBRC 100480
11 reactions and 11 genes.
The model file names no subsystems; reactions are grouped by the subsystem or pathway that their identifiers have in BiGG, VMH, KEGG or MetaCyc, so a group may be only a fragment of its pathway.

- CoA + apo-ACP <-> Adenosine 3-5-bisphosphate + ACP in the cytosol_0. CoA:apo-[acyl-carrier-protein] pantetheinephosphotransferase (EC 2.7.8.-, 2.7.8.7), encoded by fig|1169286.3.peg.892.
- ATP + PAN <-> ADP + H+ + 4-phosphopantothenate in the cytosol_0. ATP:pantothenate 4'-phosphotransferase (EC 2.7.1.33), encoded by fig|1169286.3.peg.162 or fig|1169286.3.peg.162.
- CTP + L-Cysteine + 4-phosphopantothenate -> PPi + CMP + 2 H+ + (R)-4'-Phosphopantothenoyl-L-cysteine in the cytosol_0. 4 Phosphopantothenate L cysteine ligase (EC 6.3.2.5), encoded by fig|1169286.3.peg.2255.
- ATP + N-Pantothenoylcysteine <-> ADP + H+ + (R)-4'-Phosphopantothenoyl-L-cysteine in the cytosol_0. ATP:pantothenate 4'-phosphotransferase (EC 2.7.1.33), encoded by fig|1169286.3.peg.162.
- H+ + (R)-4'-Phosphopantothenoyl-L-cysteine -> CO2 + Phosphopantetheine in the cytosol_0. N-[(R)-4'-Phosphopantothenoyl]-L-cysteine carboxy-lyase (EC 4.1.1.36), encoded by fig|1169286.3.peg.2256 and fig|1169286.3.peg.2255.
- ATP + Phosphopantetheine <-> PPi + Dephospho-CoA in the cytosol_0. ATP:pantetheine-4'-phosphate adenylyltransferase (EC 2.7.7.3), encoded by fig|1169286.3.peg.2109.
- ATP + Dephospho-CoA -> ADP + CoA + H+ in the cytosol_0. ATP:dephospho-CoA 3'-phosphotransferase (EC 2.7.1.24), encoded by fig|1169286.3.peg.748.
- ATP + Pantetheine <-> ADP + H+ + Phosphopantetheine in the cytosol_0. ATP:pantothenate 4'-phosphotransferase (EC 2.7.1.33, 2.7.1.34), encoded by fig|1169286.3.peg.162.
- ATP + L-Cysteine + 4-phosphopantothenate -> PPi + AMP + 2 H+ + (R)-4'-Phosphopantothenoyl-L-cysteine in the cytosol_0. 4 Phosphopantothenate L cysteine ligase (EC 6.3.2.5, 6.3.2.51), encoded by fig|1169286.3.peg.2255.
- NADP + Pantoate <-> NADPH + H+ + 2-Dehydropantoate in the cytosol_0. Pantoate NADP plus 2 oxidoreductase (EC 1.1.1.169), encoded by (fig|1169286.3.peg.1454 or fig|1169286.3.peg.417 or fig|1169286.3.peg.2103) or (fig|1169286.3.peg.2103 or fig|1169286.3.peg.417 or fig|1169286.3.peg.1454).
- H2O + 3-Methyl-2-oxobutanoate + 5-10-Methylenetetrahydrofolate <-> Tetrahydrofolate + 2-Dehydropantoate in the cytosol_0. 5 10 Methylenetetrahydrofolate 3 methyl 2 oxobutanoate hydroxymethyltransferase (EC 2.1.2.11), encoded by fig|1169286.3.peg.1630 or fig|1169286.3.peg.1575.

Genes: fig|1169286.3.peg.2255, fig|1169286.3.peg.748, fig|1169286.3.peg.2109, fig|1169286.3.peg.892, fig|1169286.3.peg.162, fig|1169286.3.peg.1454, fig|1169286.3.peg.417, fig|1169286.3.peg.2103, fig|1169286.3.peg.1630, fig|1169286.3.peg.1575, fig|1169286.3.peg.2256